# De Novo Triacylglycerol Biosynthesis TG(20:1(11Z)/20:0/20:5(5Z,8Z,11Z,14Z,17Z)) (SMP0155331)

Organism: Bos taurus
Category: Metabolite Pathway / Metabolic
Propagated by homology from SMP0022643

## Description
A triglyceride (TG, triacylglycerol, TAG, or triacylglyceride) is an ester derived from glycerol and three fatty acids. Triglycerides are the main constituents of body fat in humans and other animals, as well as vegetable fat. They are also present in the blood to enable the bidirectional transference of adipose fat and blood glucose from the liver, and are a major component of human skin oils. (Wikipedia) De novo biosynthesis of triglycerides is also known as the phosphatidic acid pathway, and it is mainly associated with the liver and adipose tissue. All membrane-localized enzymes are coloured dark green in the image. First, dihydroxyacetone phosphate (or glycerone phosphate) from glycolysis is used by the cytosolic enzyme glycerol-3-phosphate dehydrogenase [NAD(+)] to synthesize sn-glycerol 3-phosphate. Second, the mitochondrial outer membrane enzyme glycerol-3-phosphate acyltransferase esterifies an acyl-group to the sn-1 position of sn-glycerol 3-phosphate to form 1-acyl-sn-glycerol 3-phosphate (lysophosphatidic acid or LPA). The next three steps are localized to the endoplasmic reticulum membrane. The enzyme 1-acyl-sn-glycerol-3-phosphate acyltransferase converts LPA into phosphatidic acid (1,2-diacyl-sn-glycerol 3-phosphate) by esterifying an acyl-group to the sn-2 position of the glycerol backbone. Next, magnesium-dependent phosphatidate phosphatase catalyzes the conversion of phosphatidic acid into diacylglycerol. Last, the enzyme diacylglycerol O-acyltransferase synthesizes triacylglycerol from diacylglycerol and a fatty acyl-CoA.

## Reactions among these elements
1. Dihydroxyacetone phosphate + NADH => Glycerol 3-phosphate + NAD; enzyme: Glycerol-3-phosphate dehydrogenase [NAD(+)], cytoplasmic (GPD1)
2. Gondoyl-CoA + Glycerol 3-phosphate => Coenzyme A + LysoPA(20:1(11Z)/0:0); enzyme: Glycerol-3-phosphate acyltransferase (GNPAT)
3. LysoPA(20:1(11Z)/0:0) + Eicosanoyl-CoA => Coenzyme A + PA(20:1(11Z)/20:0); enzyme: 1-Acyl-sn-glycerol-3-phosphate acyltransferase
4. PA(20:1(11Z)/20:0) + Water => DG(20:1(11Z)/20:0/0:0) + Phosphate; enzyme: Phosphatidate phosphatase
5. DG(20:1(11Z)/20:0/0:0) + Eicosapentaenoyl-CoA => TG(20:1(11Z)/20:0/20:5(5Z,8Z,11Z,14Z,17Z)) + Coenzyme A; enzyme: Diacylglycerol O-acyltransferase

## Proteins
Glycerol-3-phosphate dehydrogenase [NAD(+)], cytoplasmic (GPD1, Q5EA88)

## Metabolites
Coenzyme A; DG(20:1(11Z)/20:0/0:0); Dihydroxyacetone phosphate; Eicosanoyl-CoA; Eicosapentaenoyl-CoA; Glycerol 3-phosphate; Gondoyl-CoA; Hydrogen Ion; LysoPA(20:1(11Z)/0:0); NAD; NADH; PA(20:1(11Z)/20:0); Phosphate; TG(20:1(11Z)/20:0/20:5(5Z,8Z,11Z,14Z,17Z)); Water

## References
PMID 16305752, PMID 16276094, PMID 11860120, PMID 19393038, PMID 11827942, PMID 12077321